Pathway: Polyketide sugar unit biosynthesis - Acetivibrio thermocellus DSM 1313
KEGG pathway ctx00523
Organism: Acetivibrio thermocellus DSM 1313 (Prokaryotes > Bacteria > Clostridia > Acetivibrio)
Genes are placed on KEGG's reference pathway by orthology. The organism may not use every step.
Class: Metabolism > Metabolism of terpenoids and polyketides

## dTDP-6-deoxy-L-Tal biosynthesis, Glc-1P => dTDP-6-deoxy-L-Tal (module M01022, partly present)
1) D-Glucose 1-phosphate => dTDP-glucose. Reaction R02328. No gene is listed for this step.
2) dTDP-glucose => dTDP-4-oxo-6-deoxy-D-glucose. dTDP-glucose <=> dTDP-4-oxo-6-deoxy-D-glucose + H2O (R06513, EC 4.2.1.46). Catalysed by dTDP-glucose 4,6-dehydratase: Clo1313_1127.
3) dTDP-4-oxo-6-deoxy-D-glucose <=> dTDP-4-dehydro-beta-L-rhamnose (R06514, EC 5.1.3.13). Catalysed by dTDP-4-dehydrorhamnose 3,5-epimerase: Clo1313_0146, Clo1313_0887.
4) dTDP-4-dehydro-beta-L-rhamnose => dTDP-6-deoxy-beta-L-talose. Reaction R10190 or R02776. No gene is listed for this step.
